# Biosynthesis of cofactors - Tribolium castaneum (red flour beetle)
KEGG pathway tca01240
Organism: Tribolium castaneum (red flour beetle) (Eukaryotes > Animals > Insects > Coleoptera)
Projected from a reference pathway through KEGG orthologs, so not all of it need apply to this organism.
Class: Pathway map

[Heme biosynthesis, animals and fungi, glycine => heme (module M00868, complete in this genome)]
1. Glycine => 5-Aminolevulinate. Succinyl-CoA + Glycine <=> 5-Aminolevulinate + CoA + CO2 (R00830, EC 2.3.1.37). Catalysed by 5-aminolevulinate synthase: Alas (655127).
2. 5-Aminolevulinate => Porphobilinogen. 2 5-Aminolevulinate <=> Porphobilinogen + 2 H2O (R00036, EC 4.2.1.24). Catalysed by porphobilinogen synthase: Pbgs (664409).
3. Porphobilinogen => Hydroxymethylbilane. 4 Porphobilinogen + H2O <=> Hydroxymethylbilane + 4 Ammonia (R00084, EC 2.5.1.61). Catalysed by hydroxymethylbilane synthase: l(3)02640 (658398).
4. Hydroxymethylbilane => Uroporphyrinogen III. Hydroxymethylbilane <=> Uroporphyrinogen III + H2O (R03165, EC 4.2.1.75). Catalysed by uroporphyrinogen-III synthase: 655957.
5. Uroporphyrinogen III => Coproporphyrinogen III. Uroporphyrinogen III <=> Coproporphyrinogen III + 4 CO2 (R03197, EC 4.1.1.37). Catalysed by uroporphyrinogen decarboxylase: Urod (661186).
6. Coproporphyrinogen III => Protoporphyrinogen IX. Coproporphyrinogen III + Oxygen <=> Protoporphyrinogen IX + 2 CO2 + 2 H2O (R03220, EC 1.3.3.3). Catalysed by coproporphyrinogen III oxidase: Coprox (656916).
7. Protoporphyrinogen IX => Protoporphyrin. Protoporphyrinogen IX + 3 Oxygen <=> Protoporphyrin + 3 Hydrogen peroxide (R03222, EC 1.3.3.4). Catalysed by protoporphyrinogen/coproporphyrinogen III oxidase: Ppox (664142).
8. Protoporphyrin => Heme. Protoporphyrin + Fe2+ <=> Heme + 2 H+ (R00310, EC 4.98.1.1). Catalysed by protoporphyrin/coproporphyrin ferrochelatase: FeCH (658726).

[Adenine ribonucleotide biosynthesis, IMP => ADP,ATP (module M00049, complete in this genome)]
1. IMP => N6-(1,2-Dicarboxyethyl)-AMP. GTP + IMP + L-Aspartate <=> GDP + Orthophosphate + N6-(1,2-Dicarboxyethyl)-AMP (R01135, EC 6.3.4.4). Catalysed by adenylosuccinate synthase: Adss (655403).
2. N6-(1,2-Dicarboxyethyl)-AMP => AMP. N6-(1,2-Dicarboxyethyl)-AMP <=> Fumarate + AMP (R01083, EC 4.3.2.2). Catalysed by adenylosuccinate lyase: Adsl (658298).
3. AMP => ADP. ATP + AMP <=> 2 ADP (R00127, EC 2.7.4.3). Catalysed by adenylate kinase: Ak2 (660807), 662933, 663032, 663604; adenylate kinase: Ak6 (103312254); adenylate/nucleoside-diphosphate kinase: 103314351. Alternatively: Nucleoside triphosphate + AMP <=> NDP + ADP (R00333, EC 2.7.4.10). Catalysed by nucleoside-triphosphate--adenylate kinase: Ak3 (659658).
4. ADP => ATP. ATP + NDP <=> ADP + Nucleoside triphosphate (R00331, EC 2.7.4.6). Catalysed by nucleoside-diphosphate kinase: awd (655847), 661386, nmdyn-D7 (663182); adenylate/nucleoside-diphosphate kinase: 103314351.

[Pyrimidine ribonucleotide biosynthesis, UMP => UDP/UTP,CDP/CTP (module M00052, complete in this genome)]
1. UMP <=> UDP. ATP + UMP <=> ADP + UDP (R00158, EC 2.7.4.14). Catalysed by UMP-CMP kinase: Dak1 (654848), 662451; UMP-CMP kinase 2, mitochondrial: 103312415.
2. UDP <=> UTP. ATP + UDP <=> ADP + UTP (R00156, EC 2.7.4.6). Catalysed by nucleoside-diphosphate kinase: awd, 661386, nmdyn-D7; adenylate/nucleoside-diphosphate kinase: 103314351.
3. UTP => CTP. ATP + UTP + Ammonia <=> ADP + Orthophosphate + CTP (R00571, EC 6.3.4.2). Catalysed by CTP synthase: Ctps (656841). Alternatively: ATP + UTP + L-Glutamine + H2O <=> ADP + Orthophosphate + CTP + L-Glutamate (R00573, EC 6.3.4.2). Catalysed by CTP synthase: Ctps.
4. CTP <=> CDP. ATP + CDP <=> ADP + CTP (R00570, EC 2.7.4.6). Catalysed by nucleoside-diphosphate kinase: awd, 661386, nmdyn-D7; adenylate/nucleoside-diphosphate kinase: 103314351.

[C1-unit interconversion, eukaryotes (module M00141, complete in this genome)]
1. Tetrahydrofolate => 5,10-Methylenetetrahydrofolate. 5,10-Methylenetetrahydrofolate + Glycine + H2O <=> Tetrahydrofolate + L-Serine (R00945, EC 2.1.2.1). Catalysed by glycine hydroxymethyltransferase: Shmt (655825).
2. 5,10-Methylenetetrahydrofolate <=> 5,10-Methenyltetrahydrofolate. 5,10-Methylenetetrahydrofolate + NADP+ <=> 5,10-Methenyltetrahydrofolate + NADPH (R01220, EC 1.5.1.5). Catalysed by methylenetetrahydrofolate dehydrogenase (NADP+) / methenyltetrahydrofolate cyclohydrolase / formyltetrahydrofolate synthetase: pug (656820), 656994. Alternatively: 5,10-Methylenetetrahydrofolate + NAD+ <=> 5,10-Methenyltetrahydrofolate + NADH (R01218, EC 1.5.1.15). Catalysed by methylenetetrahydrofolate dehydrogenase(NAD+) / 5,10-methenyltetrahydrofolate cyclohydrolase: Nmdmc (662099).
3. 5,10-Methenyltetrahydrofolate <=> 10-Formyltetrahydrofolate. 5,10-Methenyltetrahydrofolate + H2O <=> 10-Formyltetrahydrofolate + H+ (R01655, EC 3.5.4.9). Catalysed by methylenetetrahydrofolate dehydrogenase (NADP+) / methenyltetrahydrofolate cyclohydrolase / formyltetrahydrofolate synthetase: pug, 656994; methylenetetrahydrofolate dehydrogenase(NAD+) / 5,10-methenyltetrahydrofolate cyclohydrolase: Nmdmc.
4. 10-Formyltetrahydrofolate => Tetrahydrofolate. Tetrahydrofolate + Formate + ATP <=> ADP + Orthophosphate + 10-Formyltetrahydrofolate (R00943, EC 6.3.4.3). Catalysed by methylenetetrahydrofolate dehydrogenase (NADP+) / methenyltetrahydrofolate cyclohydrolase / formyltetrahydrofolate synthetase: pug, 656994.

[Coenzyme A biosynthesis, pantothenate => CoA (module M00120, complete in this genome)]
1. Pantothenate => D-4'-Phosphopantothenate. ATP + Pantothenate <=> ADP + D-4'-Phosphopantothenate (R03018, EC 2.7.1.33). Catalysed by type II pantothenate kinase: fbl (658254), 658499.
2. D-4'-Phosphopantothenate => (R)-4'-Phosphopantothenoyl-L-cysteine. ATP + D-4'-Phosphopantothenate + L-Cysteine <=> AMP + Diphosphate + (R)-4'-Phosphopantothenoyl-L-cysteine (R04230, EC 6.3.2.51). Catalysed by phosphopantothenate---cysteine ligase (ATP): Ppcs (660081).
3. (R)-4'-Phosphopantothenoyl-L-cysteine => Pantetheine 4'-phosphate. (R)-4'-Phosphopantothenoyl-L-cysteine <=> Pantetheine 4'-phosphate + CO2 (R03269, EC 4.1.1.36). Catalysed by phosphopantothenoylcysteine decarboxylase: Ppcdc (655808).
4. Pantetheine 4'-phosphate => Dephospho-CoA. ATP + Pantetheine 4'-phosphate <=> Diphosphate + Dephospho-CoA (R03035, EC 2.7.7.3). Catalysed by phosphopantetheine adenylyltransferase / dephospho-CoA kinase: 664060.
5. Dephospho-CoA => CoA. ATP + Dephospho-CoA <=> ADP + CoA (R00130, EC 2.7.1.24). Catalysed by phosphopantetheine adenylyltransferase / dephospho-CoA kinase: 664060.

[Molybdenum cofactor biosynthesis, GTP => molybdenum cofactor (module M00880, complete in this genome)]
1. GTP => (8S)-3',8-Cyclo-7,8-dihydroguanosine 5'-triphosphate. GTP + S-Adenosyl-L-methionine + Reduced acceptor <=> (8S)-3',8-Cyclo-7,8-dihydroguanosine 5'-triphosphate + 5'-Deoxyadenosine + L-Methionine + Acceptor (R09394, EC 4.1.99.22). Catalysed by GTP 3',8-cyclase / cyclic pyranopterin monophosphate synthase: Mocs1 (658184).
2. (8S)-3',8-Cyclo-7,8-dihydroguanosine 5'-triphosphate => Precursor Z. (8S)-3',8-Cyclo-7,8-dihydroguanosine 5'-triphosphate + H2O <=> Precursor Z + Diphosphate (R11372, EC 4.6.1.17). Catalysed by GTP 3',8-cyclase / cyclic pyranopterin monophosphate synthase: Mocs1.
3. Precursor Z => Molybdopterin. Precursor Z + 2 Thiocarboxy-[sulfur-carrier protein] <=> Molybdopterin + 2 Sulfur-carrier protein (R09395, EC 2.8.1.12). Catalysed by molybdopterin synthase catalytic subunit: Mocs2B (659932).
4. Molybdopterin => Adenylated molybdopterin. ATP + Molybdopterin <=> Diphosphate + Adenylated molybdopterin (R09726, EC 2.7.7.75). Catalysed by gephyrin: cin (664278).
5. Adenylated molybdopterin => Molybdoenzyme molybdenum cofactor. Adenylated molybdopterin + Molybdate <=> Molybdoenzyme molybdenum cofactor + AMP + H2O (R09735, EC 2.10.1.1). Catalysed by gephyrin: cin.

[Lipoic acid biosynthesis, animals and bacteria, octanoyl-ACP => dihydrolipoyl-H => dihydrolipoyl-E2 (module M00883, complete in this genome)]
1. Octanoyl-[acp] => [Glycine cleavage system H]-N6-octanoyl-L-lysine. Octanoyl-[acp] + Glycine cleavage system H <=> [Glycine cleavage system H]-N6-octanoyl-L-lysine + Acyl-carrier protein (R12428, EC 2.3.1.181). Catalysed by lipoyl(octanoyl) transferase 2: Lipt2 (656909).
2. [Glycine cleavage system H]-N6-octanoyl-L-lysine => Dihydrolipoylprotein. [Glycine cleavage system H]-N6-octanoyl-L-lysine + [Fe-S] cluster scaffold protein carrying a [4Fe-4S]2+ cluster + 2 S-Adenosyl-L-methionine + 2 Reduced [2Fe-2S] ferredoxin + 8 H+ <=> Dihydrolipoylprotein + [Fe-S] cluster scaffold protein + 2 Hydrogen sulfide + 4 Fe2+ + 2 L-Methionine + 2 5'-Deoxyadenosine + 2 Oxidized [2Fe-2S] ferredoxin (R12424, EC 2.8.1.8). Catalysed by lipoyl synthase: Las (664427).
3. Dihydrolipoylprotein => Enzyme N6-(dihydrolipoyl)lysine. Dihydrolipoylprotein + Lipoyl-carrier protein E2 <=> Glycine cleavage system H + Enzyme N6-(dihydrolipoyl)lysine (R12432, EC 2.3.1.204). Catalysed by lipoyltransferase 1: Lipt1 (656237).

[Glutathione biosynthesis, glutamate => glutathione (module M00118, complete in this genome)]
1. L-Glutamate => gamma-L-Glutamyl-L-cysteine. ATP + L-Glutamate + L-Cysteine <=> ADP + Orthophosphate + gamma-L-Glutamyl-L-cysteine (R00894, EC 6.3.2.2). Catalysed by glutamate---cysteine ligase catalytic subunit: Gclc (656567); glutamate---cysteine ligase regulatory subunit: Gclm (662999).
2. gamma-L-Glutamyl-L-cysteine => Glutathione. ATP + gamma-L-Glutamyl-L-cysteine + Glycine <=> ADP + Orthophosphate + Glutathione (R00497, EC 6.3.2.3). Catalysed by glutathione synthase: 656361, 656444.

[Ubiquinone biosynthesis, eukaryotes, 4-hydroxybenzoate + polyprenyl-PP => ubiquinone (module M00128, partly present)]
1. 4-Hydroxybenzoate + all-trans-Polyprenyl diphosphate => 4-Hydroxy-3-polyprenylbenzoate. all-trans-Polyprenyl diphosphate + 4-Hydroxybenzoate <=> 4-Hydroxy-3-polyprenylbenzoate + Diphosphate (R05000, EC 2.5.1.39). Catalysed by 4-hydroxybenzoate polyprenyltransferase: Coq2 (103313640).
2. 4-Hydroxy-3-polyprenylbenzoate => 3,4-Dihydroxy-5-polyprenylbenzoate. Reaction R08770. No gene is listed for this step.
3. 3,4-Dihydroxy-5-polyprenylbenzoate => 3-Methoxy-4-hydroxy-5-polyprenylbenzoate. 3,4-Dihydroxy-5-polyprenylbenzoate + S-Adenosyl-L-methionine <=> 3-Methoxy-4-hydroxy-5-polyprenylbenzoate + S-Adenosyl-L-homocysteine (R08771, EC 2.1.1.114). Catalysed by polyprenyldihydroxybenzoate methyltransferase / 3-demethylubiquinol 3-O-methyltransferase: Coq3 (100141867).
4. 3-Methoxy-4-hydroxy-5-polyprenylbenzoate => 2-Polyprenyl-6-methoxyphenol. 3-Methoxy-4-hydroxy-5-polyprenylbenzoate <=> 2-Polyprenyl-6-methoxyphenol + CO2 (R08772, EC 4.1.1.130). Catalysed by 4-hydroxy-3-methoxy-5-polyprenylbenzoate decarboxylase: 661199.
5. 2-Polyprenyl-6-methoxyphenol => 2-Methoxy-6-all-trans-polyprenyl-1,4-benzoquinol. Reaction R13426. No gene is listed for this step.
6. 2-Methoxy-6-all-trans-polyprenyl-1,4-benzoquinol => 5-Methoxy-2-methyl-3-(all-trans-polyprenyl)benzene-1,4-diol. S-Adenosyl-L-methionine + 2-Methoxy-6-all-trans-polyprenyl-1,4-benzoquinol <=> S-Adenosyl-L-homocysteine + 5-Methoxy-2-methyl-3-(all-trans-polyprenyl)benzene-1,4-diol (R09737, EC 2.1.1.201). Catalysed by 2-methoxy-6-polyprenyl-1,4-benzoquinol methylase: Coq5 (661377).
7. 5-Methoxy-2-methyl-3-(all-trans-polyprenyl)benzene-1,4-diol => 2-Polyprenyl-3-methyl-6-methoxy-1,4-benzoquinone. Reaction R13456. No gene is listed for this step.
8. 2-Polyprenyl-3-methyl-6-methoxy-1,4-benzoquinone => 2-Polyprenyl-3-methyl-5-hydroxy-6-methoxy-1,4-benzoquinone. 2-Polyprenyl-3-methyl-6-methoxy-1,4-benzoquinone + NADH + Oxygen <=> 2-Polyprenyl-3-methyl-5-hydroxy-6-methoxy-1,4-benzoquinone + NAD+ + H2O (R13408, EC 1.14.13.253). Catalysed by 3-demethoxyubiquinone 3-hydroxylase (NADH): Coq7 (663384).
9. 2-Polyprenyl-3-methyl-5-hydroxy-6-methoxy-1,4-benzoquinone => Ubiquinone. 2-Polyprenyl-3-methyl-5-hydroxy-6-methoxy-1,4-benzoquinone + S-Adenosyl-L-methionine <=> Ubiquinone + S-Adenosyl-L-homocysteine (R08781, EC 2.1.1.64). Catalysed by polyprenyldihydroxybenzoate methyltransferase / 3-demethylubiquinol 3-O-methyltransferase: Coq3.

[Ascorbate biosynthesis, animals, glucose-1P => ascorbate (module M00129, partly present)]
1. D-Glucose 1-phosphate => UDP-glucose. UTP + D-Glucose 1-phosphate <=> Diphosphate + UDP-glucose (R00289, EC 2.7.7.9). Catalysed by UTP--glucose-1-phosphate uridylyltransferase: UGP (660308).
2. UDP-glucose => UDP-glucuronate. UDP-glucose + H2O + 2 NAD+ <=> UDP-glucuronate + 2 NADH + 2 H+ (R00286, EC 1.1.1.22). Catalysed by UDPglucose 6-dehydrogenase: sgl (659908).
3. UDP-glucuronate => beta-D-Glucuronoside. UDP-glucuronate + ROH <=> UDP + beta-D-Glucuronoside (R01383, EC 2.4.1.17). Catalysed by glucuronosyltransferase: 100142257, 657451, 657716, 657793, 658862, 658932, 660290, 661555, 661646, 661967, 664474.
4. beta-D-Glucuronoside => D-Glucuronate. H2O + beta-D-Glucuronoside <=> D-Glucuronate + Alcohol (R01478, EC 3.2.1.31). Catalysed by beta-glucuronidase: 103312110, 657744, 657825, 657903.
5. D-Glucuronate => L-Gulonate. L-Gulonate + NADP+ <=> D-Glucuronate + NADPH + H+ (R01481, EC 1.1.1.2). Catalysed by alcohol dehydrogenase (NADP+): 654959, 659743, 662703, 662731, 663656.
6. L-Gulonate => L-Gulono-1,4-lactone. L-Gulono-1,4-lactone + H2O <=> L-Gulonate (R02933, EC 3.1.1.17). Catalysed by gluconolactonase: 656019, 656103, 656152, 656355.
7. L-Gulono-1,4-lactone => Ascorbate. Reaction R03184 then R00647 or R10053. No gene is listed for this step.

[De novo pyrimidine biosynthesis, glutamine (+ PRPP) => UMP (module M00051, partly present)]
1. L-Glutamine => Carbamoyl phosphate. 2 ATP + L-Glutamine + HCO3- + H2O <=> 2 ADP + Orthophosphate + L-Glutamate + Carbamoyl phosphate (R00575, EC 6.3.5.5). Catalysed by carbamoyl-phosphate synthase / aspartate carbamoyltransferase / dihydroorotase: rudimentary (660900).
2. Carbamoyl phosphate => N-Carbamoyl-L-aspartate. Carbamoyl phosphate + L-Aspartate <=> Orthophosphate + N-Carbamoyl-L-aspartate (R01397, EC 2.1.3.2). Catalysed by carbamoyl-phosphate synthase / aspartate carbamoyltransferase / dihydroorotase: rudimentary.
3. N-Carbamoyl-L-aspartate => (S)-Dihydroorotate. (S)-Dihydroorotate + H2O <=> N-Carbamoyl-L-aspartate (R01993, EC 3.5.2.3). Catalysed by carbamoyl-phosphate synthase / aspartate carbamoyltransferase / dihydroorotase: rudimentary.
4. (S)-Dihydroorotate => Orotate. (S)-Dihydroorotate + Quinone <=> Orotate + Hydroquinone (R01868, EC 1.3.5.2). Catalysed by dihydroorotate dehydrogenase: Dhod (658560).
5. Orotate + 5-Phospho-alpha-D-ribose 1-diphosphate => Orotidine 5'-phosphate. Orotidine 5'-phosphate + Diphosphate <=> Orotate + 5-Phospho-alpha-D-ribose 1-diphosphate (R01870, EC 2.4.2.10). Catalysed by uridine monophosphate synthetase: r-l (662765).
6. Orotidine 5'-phosphate => UMP. Orotidine 5'-phosphate <=> UMP + CO2 (R00965, EC 4.1.1.23). Catalysed by uridine monophosphate synthetase: r-l.

[Heme biosynthesis, bacteria, glutamyl-tRNA => coproporphyrin III => heme (module M00926, partly present)]
1. L-Glutamyl-tRNA(Glu) => (S)-4-Amino-5-oxopentanoate. Reaction R04109. No gene is listed for this step.
2. (S)-4-Amino-5-oxopentanoate => 5-Aminolevulinate. Reaction R02272. No gene is listed for this step.
3. 5-Aminolevulinate => Porphobilinogen. Reaction R00036 (Pbgs), as in step 2 of module M00868.
4. Porphobilinogen => Hydroxymethylbilane. Reaction R00084 (l(3)02640), as in step 3 of module M00868.
5. Hydroxymethylbilane => Uroporphyrinogen III. Reaction R03165 (655957), as in step 4 of module M00868.
6. Uroporphyrinogen III => Coproporphyrinogen III. Reaction R03197 (Urod), as in step 5 of module M00868.
7. Coproporphyrinogen III => Coproporphyrin III. Coproporphyrinogen III + 3 Oxygen <=> Coproporphyrin III + 3 Hydrogen peroxide (R04178, EC 1.3.3.15). Catalysed by protoporphyrinogen/coproporphyrinogen III oxidase: Ppox.
8. Coproporphyrin III => Fe-coproporphyrin III. Fe-coproporphyrin III + 2 H+ <=> Coproporphyrin III + Fe2+ (R11329, EC 4.99.1.9). Catalysed by protoporphyrin/coproporphyrin ferrochelatase: FeCH.
9. Fe-coproporphyrin III => Heme. Reaction R11522. No gene is listed for this step.

[NAD biosynthesis, tryptophan => quinolinate => NAD (module M00912, partly present)]
1. L-Tryptophan => L-Formylkynurenine. L-Tryptophan + Oxygen <=> L-Formylkynurenine (R00678, EC 1.13.11.11). Catalysed by tryptophan 2,3-dioxygenase: v (654844).
2. L-Formylkynurenine => L-Kynurenine. L-Formylkynurenine + H2O <=> Formate + L-Kynurenine (R01959, EC 3.5.1.9). Catalysed by arylformamidase: 655915, 655994.
3. L-Kynurenine => 3-Hydroxy-L-kynurenine. L-Kynurenine + Oxygen + NADPH + H+ <=> 3-Hydroxy-L-kynurenine + NADP+ + H2O (R01960, EC 1.14.13.9). Catalysed by kynurenine 3-monooxygenase: cn (641538).
4. 3-Hydroxy-L-kynurenine => 3-Hydroxyanthranilate. Reaction R02668. No gene is listed for this step.
5. 3-Hydroxyanthranilate => 2-Amino-3-carboxymuconate semialdehyde. Reaction R02665. No gene is listed for this step.
6. 2-Amino-3-carboxymuconate semialdehyde => Quinolinate. Quinolinate + H2O <=> 2-Amino-3-carboxymuconate semialdehyde (R04293). Non-enzymatic.
7. Quinolinate => Nicotinate D-ribonucleotide. Reaction R03348. No gene is listed for this step.
8. Nicotinate D-ribonucleotide => Deamino-NAD+. ATP + Nicotinate D-ribonucleotide <=> Diphosphate + Deamino-NAD+ (R03005, EC 2.7.7.1, 2.7.7.18). Catalysed by nicotinamide mononucleotide adenylyltransferase: Nmnat (662389).
9. Deamino-NAD+ => NAD+. ATP + Deamino-NAD+ + L-Glutamine + H2O <=> AMP + Diphosphate + NAD+ + L-Glutamate (R00257, EC 6.3.5.1). Catalysed by NAD+ synthase (glutamine-hydrolysing): Nadsyn (663765).

[Lipoic acid biosynthesis, plants and bacteria, octanoyl-ACP => dihydrolipoyl-E2/H (module M00881, partly present)]
1. Octanoyl-[acp] => [Lipoyl-carrier protein E2]-N6-octanoyl-L-lysine. Octanoyl-[acp] + Lipoyl-carrier protein E2 <=> [Lipoyl-carrier protein E2]-N6-octanoyl-L-lysine + Acyl-carrier protein (R12427, EC 2.3.1.181). Catalysed by lipoyltransferase 1: Lipt1.
2. [Lipoyl-carrier protein E2]-N6-octanoyl-L-lysine => Enzyme N6-(dihydrolipoyl)lysine. [Lipoyl-carrier protein E2]-N6-octanoyl-L-lysine + [Fe-S] cluster scaffold protein carrying a [4Fe-4S]2+ cluster + 2 S-Adenosyl-L-methionine + 2 Reduced [2Fe-2S] ferredoxin + 8 H+ <=> Enzyme N6-(dihydrolipoyl)lysine + [Fe-S] cluster scaffold protein + 2 Hydrogen sulfide + 4 Fe2+ + 2 L-Methionine + 2 5'-Deoxyadenosine + 2 Oxidized [2Fe-2S] ferredoxin (R12423, EC 2.8.1.8). Catalysed by lipoyl synthase: Las.
3. From the substrate of step 1: Octanoyl-[acp] => [Glycine cleavage system H]-N6-octanoyl-L-lysine. Reaction R12428 (Lipt2), as in step 1 of module M00883.
4. [Glycine cleavage system H]-N6-octanoyl-L-lysine => Dihydrolipoylprotein. Reaction R12424 (Las), as in step 2 of module M00883.

[Further reactions]
* L-Glutamate => L-Glutamyl-tRNA(Glu). tRNA(Glu) + L-Glutamate + ATP <=> L-Glutamyl-tRNA(Glu) + Diphosphate + AMP (R05578, EC 6.1.1.17). Catalysed by glutamyl-tRNA synthetase: GluRS-m (654922); bifunctional glutamyl/prolyl-tRNA synthetase: GluProRS (657584).
* Malonyl-[acp] methyl ester => 3-Ketoglutaryl-[acp] methyl ester. Malonyl-[acp] methyl ester + Malonyl-[acyl-carrier protein] <=> 3-Ketoglutaryl-[acp] methyl ester + CO2 + Acyl-carrier protein (R10115, EC 2.3.1.179). Catalysed by 3-oxoacyl-[acyl-carrier-protein] synthase II: 662317.
* Glutaryl-[acp] methyl ester => 3-Ketopimeloyl-[acp] methyl ester. Glutaryl-[acp] methyl ester + Malonyl-[acyl-carrier protein] <=> 3-Ketopimeloyl-[acp] methyl ester + CO2 + Acyl-carrier protein (R10119, EC 2.3.1.179). Catalysed by 3-oxoacyl-[acyl-carrier-protein] synthase II: 662317.
* Riboflavin => FMN. ATP + Riboflavin <=> ADP + FMN (R00549, EC 2.7.1.26). Catalysed by riboflavin kinase: Rfk (660247).
* FMN => FAD. ATP + FMN <=> Diphosphate + FAD (R00161, EC 2.7.7.2). Catalysed by FAD synthetase: 661017, 663343.
* 5-Methoxy-2-methyl-3-(all-trans-polyprenyl)benzene-1,4-diol => 3-Demethylubiquinol. 5-Methoxy-2-methyl-3-(all-trans-polyprenyl)benzene-1,4-diol + Reduced acceptor + Oxygen <=> 3-Demethylubiquinol + Acceptor + H2O (R12067, EC 1.14.99.60). Catalysed by 3-demethoxyubiquinol 3-hydroxylase: Coq7.
* Cob(II)yrinate a,c diamide => Adenosyl cobyrinate a,c diamide. 2 ATP + 2 Cob(II)yrinate a,c diamide + [Reduced NADPH---hemoprotein reductase] <=> 2 Triphosphate + 2 Adenosyl cobyrinate a,c diamide + [Oxidized NADPH---hemoprotein reductase] (R12184, EC 2.5.1.17). Catalysed by cob(I)alamin adenosyltransferase: 663166.
* D-Fructose 6-phosphate => D-Mannose 6-phosphate. D-Mannose 6-phosphate <=> D-Fructose 6-phosphate (R00772, EC 5.3.1.8). Catalysed by mannose-6-phosphate isomerase: Mpi (663970).
* D-Mannose 6-phosphate <=> D-Mannose 1-phosphate (R01818, EC 5.4.2.8). Catalysed by phosphomannomutase: Pmm2 (659192).
* D-Mannose 1-phosphate => GDP-mannose. GTP + D-Mannose 1-phosphate <=> Diphosphate + GDP-mannose (R00885, EC 2.7.7.13). Catalysed by mannose-1-phosphate guanylyltransferase: Gmppa (656561), Gmppb (662908).
* Dihydropteroate => Dihydrofolate. ATP + Dihydropteroate + L-Glutamate <=> ADP + Orthophosphate + Dihydrofolate (R02237, EC 6.3.2.17). Catalysed by folylpolyglutamate synthase: Fpgs1 (663414).
* Dihydrofolate <=> Tetrahydrofolate. Tetrahydrofolate + NAD+ <=> Dihydrofolate + NADH + H+ (R00936, EC 1.5.1.3). Catalysed by dihydrofolate reductase: Dhfr (103313507).
* Dihydrofolate <=> Tetrahydrofolate. Tetrahydrofolate + NADP+ <=> Dihydrofolate + NADPH + H+ (R00939, EC 1.5.1.3). Catalysed by dihydrofolate reductase: Dhfr.
* 2-Oxo-3-hydroxy-4-phosphobutanoate <=> O-Phospho-4-hydroxy-L-threonine. O-Phospho-4-hydroxy-L-threonine + 2-Oxoglutarate <=> 2-Oxo-3-hydroxy-4-phosphobutanoate + L-Glutamate (R05085, EC 2.6.1.52). Catalysed by phosphoserine aminotransferase: 663325.
* Pyridoxine phosphate => Pyridoxal phosphate. Pyridoxine phosphate + Oxygen <=> Hydrogen peroxide + Pyridoxal phosphate (R00278, EC 1.4.3.5). Catalysed by pyridoxamine 5'-phosphate oxidase: 660386, 660794.
* Thiamin monophosphate => Thiamine. Thiamin monophosphate + H2O <=> Thiamine + Orthophosphate (R02135, EC 3.1.3.1). Catalysed by alkaline phosphatase: Alp12 (657368), 660001, 660063, 660129, 661869, 663929.
* Thiamine => Thiamin diphosphate. ATP + Thiamine <=> AMP + Thiamin diphosphate (R00619, EC 2.7.6.2). Catalysed by thiamine pyrophosphokinase: 664370.
* L-Valine <=> 3-Methyl-2-oxobutanoic acid. L-Valine + 2-Oxoglutarate <=> 3-Methyl-2-oxobutanoic acid + L-Glutamate (R01214, EC 2.6.1.42). Catalysed by branched-chain amino acid aminotransferase: Bcat (662431).
* 3-Aminopropanal => beta-Alanine. 3-Aminopropanal + NAD+ + H2O <=> beta-Alanine + NADH + H+ (R00904, EC 1.2.1.3). Catalysed by aldehyde dehydrogenase (NAD+): 103312192, 103314817, 655896, Aldh (656328), 659438, 661224, 661279.
* 7,8-Dihydroneopterin 3'-triphosphate => 7,8-Dihydroneopterin. 7,8-Dihydroneopterin 3'-triphosphate + 3 H2O <=> 7,8-Dihydroneopterin + 3 Orthophosphate (R04620, EC 3.1.3.1). Catalysed by alkaline phosphatase: Alp12, 660001, 660063, 660129, 661869, 663929.
* Phylloquinol => Vitamin K1 epoxide. Gla protein + Vitamin K1 epoxide + H2O <=> Gla protein precursor + Phylloquinol + CO2 + Oxygen (R05144, EC 4.1.1.90). Catalysed by vitamin K-dependent gamma-carboxylase: GC (659418).
* Vitamin K1 epoxide => Phylloquinone. Phylloquinone + Oxidized dithiothreitol + H2O <=> Vitamin K1 epoxide + Dithiothreitol (R03511, EC 1.17.4.4). Catalysed by vitamin-K-epoxide reductase (warfarin-sensitive): Vkor (103315249).
* Heme => Heme O. Heme + H2O + trans,trans-Farnesyl diphosphate <=> Heme O + Diphosphate (R07411, EC 2.5.1.141). Catalysed by heme o synthase: Cox10 (107398701).
* Heme O => Heme A. Heme O + H2O + 2 Acceptor <=> Heme A + 2 Reduced acceptor (R07412, EC 1.17.99.9). Catalysed by heme a synthase: 660402.
* GTP => 7,8-Dihydroneopterin 3'-triphosphate. GTP + H2O <=> 7,8-Dihydroneopterin 3'-triphosphate + Formate (R00424, EC 3.5.4.16). Catalysed by GTP cyclohydrolase IA: Pu (655396).
* 7,8-Dihydroneopterin 3'-triphosphate => 6-Pyruvoyltetrahydropterin. 7,8-Dihydroneopterin 3'-triphosphate <=> 6-Pyruvoyltetrahydropterin + Triphosphate (R04286, EC 4.2.3.12). Catalysed by 6-pyruvoyltetrahydropterin/6-carboxytetrahydropterin synthase: purple (661423).
* 6-Pyruvoyltetrahydropterin => Tetrahydrobiopterin. Tetrahydrobiopterin + 2 NADP+ <=> 6-Pyruvoyltetrahydropterin + 2 NADPH + 2 H+ (R08208, EC 1.1.1.153). Catalysed by sepiapterin reductase: Sptr (662832).
* Menaquinol => 2,3-Epoxymenaquinone. 2,3-Epoxymenaquinone + Gla protein + H2O <=> Menaquinol + Gla protein precursor + CO2 + Oxygen (R09991, EC 4.1.1.90). Catalysed by vitamin K-dependent gamma-carboxylase: GC.
* 2,3-Epoxymenaquinone => Menaquinone. 2,3-Epoxymenaquinone + Dithiothreitol <=> Menaquinone + Oxidized dithiothreitol + H2O (R09992, EC 1.17.4.4). Catalysed by vitamin-K-epoxide reductase (warfarin-sensitive): Vkor.
* NAD+ => NADP+. ATP + NAD+ <=> ADP + NADP+ (R00104, EC 2.7.1.23). Catalysed by NAD+ kinase: Nadk2 (663156), 663340.
* Dihydrofolate <=> Folate. Dihydrofolate + NAD+ <=> Folate + NADH + H+ (R02235, EC 1.5.1.3). Catalysed by dihydrofolate reductase: Dhfr.
* Folate => Tetrahydrofolate. Tetrahydrofolate + 2 NAD+ <=> Folate + 2 NADH + 2 H+ (R00937, EC 1.5.1.3). Catalysed by dihydrofolate reductase: Dhfr.
* Tetrahydrofolate <=> THF-L-glutamate. ATP + Tetrahydrofolate + L-Glutamate <=> ADP + Orthophosphate + THF-L-glutamate (R00942, EC 6.3.2.17). Catalysed by folylpolyglutamate synthase: Fpgs1.
* Folate => Tetrahydrofolate. Tetrahydrofolate + 2 NADP+ <=> Folate + 2 NADPH + 2 H+ (R00940, EC 1.5.1.3). Catalysed by dihydrofolate reductase: Dhfr.
* Dihydrofolate <=> Folate. Dihydrofolate + NADP+ <=> Folate + NADPH + H+ (R02236, EC 1.5.1.3). Catalysed by dihydrofolate reductase: Dhfr.
* Enzyme N6-(dihydrolipoyl)lysine <=> Enzyme N6-(lipoyl)lysine. Enzyme N6-(dihydrolipoyl)lysine + NAD+ <=> Enzyme N6-(lipoyl)lysine + NADH + H+ (R07618, EC 1.8.1.4). Catalysed by dihydrolipoyl dehydrogenase: dld (657528).
* Pyridoxal <=> Pyridoxal phosphate. Pyridoxal phosphate + H2O <=> Pyridoxal + Orthophosphate (R00173, EC 3.1.3.74). Catalysed by pyridoxal phosphate phosphatase PHOSPHO2: 100141932.
* Pyridoxal <=> Pyridoxal phosphate. ATP + Pyridoxal <=> ADP + Pyridoxal phosphate (R00174, EC 2.7.1.35). Catalysed by pyridoxine kinase: Pdxk (661714).
* L-Methionine => S-Adenosyl-L-methionine. Orthophosphate + Diphosphate + S-Adenosyl-L-methionine <=> ATP + L-Methionine + H2O (R00177, EC 2.5.1.6). Catalysed by S-adenosylmethionine synthetase: Sam-S (658012).
* Nicotinate => Nicotinate D-ribonucleotide. Nicotinate D-ribonucleotide + Diphosphate + ADP + Orthophosphate <=> Nicotinate + 5-Phospho-alpha-D-ribose 1-diphosphate + ATP + H2O + H+ (R01724, EC 6.3.4.21). Catalysed by nicotinate phosphoribosyltransferase: Naprt (657856), 661192.
* Cob(I)alamin => Cobamide coenzyme. ATP + Cob(I)alamin <=> Triphosphate + Cobamide coenzyme (R01492, EC 2.5.1.17). Catalysed by cob(I)alamin adenosyltransferase: 663166.
* Pyridoxine <=> Pyridoxine phosphate. ATP + Pyridoxine <=> ADP + Pyridoxine phosphate (R01909, EC 2.7.1.35). Catalysed by pyridoxine kinase: Pdxk.
* Pyridoxine <=> Pyridoxine phosphate. Pyridoxine + Orthophosphate <=> Pyridoxine phosphate + H2O (R01911, EC 3.1.3.74). Catalysed by pyridoxal phosphate phosphatase PHOSPHO2: 100141932.
* Retinol <=> Retinal. Retinol + NAD+ <=> Retinal + NADH + H+ (R02124, EC 1.1.1.105). Catalysed by all-trans-retinol dehydrogenase (NAD+): 658820, 660376, 660853, 661003.
* 3-(4-Hydroxyphenyl)pyruvate => Homogentisate. 3-(4-Hydroxyphenyl)pyruvate + Oxygen <=> Homogentisate + CO2 (R02521, EC 1.13.11.27). Catalysed by 4-hydroxyphenylpyruvate dioxygenase: Hpd (662658).
* L-Cysteine => [Enzyme]-S-sulfanylcysteine. [Enzyme]-cysteine + L-Cysteine <=> [Enzyme]-S-sulfanylcysteine + L-Alanine (R07460, EC 2.8.1.7). Catalysed by cysteine desulfurase: Nfs1 (663454).
* Retinol <=> Retinal. Retinol + NADP+ <=> Retinal + NADPH + H+ (R08379, EC 1.1.1.300). Catalysed by retinol dehydrogenase 11: 655463, 655550, 656311; retinol dehydrogenase 12: 655707, 664051, 664061, 664326.
* 7,8-Dihydrobiopterin => Tetrahydrobiopterin. Tetrahydrobiopterin + NADP+ <=> 7,8-Dihydrobiopterin + NADPH + H+ (R11765, EC 1.5.1.3). Catalysed by dihydrofolate reductase: Dhfr.
* THF-polyglutamate <=> THF-polyglutamate. ATP + THF-polyglutamate(n) + L-Glutamate <=> ADP + Orthophosphate + THF-polyglutamate(n+1) (R04241, EC 6.3.2.17). Catalysed by folylpolyglutamate synthase: Fpgs1.
* THF-polyglutamate => Tetrahydrofolate. THF-polyglutamate + (n-1) H2O <=> Tetrahydrofolate + (n-1) L-Glutamate (R04242, EC 3.4.19.9). Catalysed by gamma-glutamyl hydrolase: 659635.

[Modules complete in this genome]
* Adenine ribonucleotide biosynthesis, IMP => ADP,ATP (M00049)
* Pyrimidine ribonucleotide biosynthesis, UMP => UDP/UTP,CDP/CTP (M00052)
* C1-unit interconversion, eukaryotes (M00141)
* Glutathione biosynthesis, glutamate => glutathione (M00118)
* Coenzyme A biosynthesis, pantothenate => CoA (M00120)
* Heme biosynthesis, animals and fungi, glycine => heme (M00868)
* Tetrahydrobiopterin biosynthesis, GTP => BH4 (M00842)
* Lipoic acid biosynthesis, eukaryotes, octanoyl-ACP => dihydrolipoyl-H (M00882)
* Lipoic acid biosynthesis, animals and bacteria, octanoyl-ACP => dihydrolipoyl-H => dihydrolipoyl-E2 (M00883)
* Molybdenum cofactor biosynthesis, GTP => molybdenum cofactor (M00880)
